AGORA2 Escherichia coli NE098: Transport, periplasmatic (part 6 of 6)
Organism: Escherichia coli NE098
1140 reactions.

- H+ [periplasm] + SCH 57871 Glucuronide [periplasm] -> H+ [cytosol] + SCH 57871 Glucuronide [cytosol]. Glucuronate transport in via proton symport SCH 57871 Glucuronide, periplasmatic, no gene assigned.
- SCH 57871 [cytosol] -> SCH 57871 [periplasm]. beta-glucuronidase reaction product export SCH 57871, periplasmatic, no gene assigned.
- SCH 57871 [extracellular space] <-> SCH 57871 [periplasm]. SCH 57871 diffusion extracellular to periplasm, no gene assigned.
- selenite [extracellular space] <-> selenite [periplasm]. selenite diffusion extracellular to periplasm, no gene assigned.
- selenate [extracellular space] <-> selenate [periplasm]. selenate diffusion extracellular to periplasm, no gene assigned.
- D-serine [extracellular space] <-> D-serine [periplasm]. D-serine diffusion extracellular to periplasm, no gene assigned.
- H+ [periplasm] + D-serine [periplasm] <-> H+ [cytosol] + D-serine [cytosol]. d_Serine transport via proton symport, periplasmatic, no gene assigned.
- L-serine [extracellular space] <-> L-serine [periplasm]. L-serine diffusion extracellular to periplasm, no gene assigned.
- H+ [periplasm] + L-serine [periplasm] -> H+ [cytosol] + L-serine [cytosol]. Major Facilitator (Mfs) Tcdb:2.A.18.8.1, periplasmatic, no gene assigned.
- L-serine [periplasm] <-> L-serine [cytosol]. Major Facilitator (Mfs) Tcdb:2.A.1.44.1, periplasmatic, no gene assigned.
- Nw 1689 Acyl Glucuronide [extracellular space] <-> Nw 1689 Acyl Glucuronide [periplasm]. Nw 1689 Acyl Glucuronide diffusion extracellular to periplasm, no gene assigned.
- H+ [periplasm] + Nw 1689 Acyl Glucuronide [periplasm] -> H+ [cytosol] + Nw 1689 Acyl Glucuronide [cytosol]. Glucuronate transport in via proton symport Nw 1689 Acyl Glucuronide, periplasmatic, no gene assigned.
- Nw 1689 (N-Dealkylated Safinamide) [cytosol] -> Nw 1689 (N-Dealkylated Safinamide) [periplasm]. beta-glucuronidase reaction product export Nw 1689 (N-Dealkylated Safinamide), periplasmatic, no gene assigned.
- Nw 1689 (N-Dealkylated Safinamide) [extracellular space] <-> Nw 1689 (N-Dealkylated Safinamide) [periplasm]. Nw 1689 (N-Dealkylated Safinamide) diffusion extracellular to periplasm, no gene assigned.
- Sulfathiazole Glucuronide [extracellular space] <-> Sulfathiazole Glucuronide [periplasm]. Sulfathiazole Glucuronide diffusion extracellular to periplasm, no gene assigned.
- H+ [periplasm] + Sulfathiazole Glucuronide [periplasm] -> H+ [cytosol] + Sulfathiazole Glucuronide [cytosol]. Glucuronate transport in via proton symport Sulfathiazole Glucuronide, periplasmatic, no gene assigned.
- Sulfathiazole [cytosol] -> Sulfathiazole [periplasm]. beta-glucuronidase reaction product export Sulfathiazole, periplasmatic, no gene assigned.
- Sulfathiazole [extracellular space] <-> Sulfathiazole [periplasm]. Sulfathiazole diffusion extracellular to periplasm, no gene assigned.
- Siroheme [extracellular space] <-> Siroheme [periplasm]. Siroheme diffusion extracellular to periplasm, no gene assigned.
- ATP [cytosol] + H2O [cytosol] + Siroheme [periplasm] -> ADP [cytosol] + H+ [cytosol] + phosphate [cytosol] + Siroheme [cytosol]. Siroheme transport via ABC system, periplasmatic, no gene assigned.
- simvastatin-acyl-glucuronide [extracellular space] <-> simvastatin-acyl-glucuronide [periplasm]. simvastatin-acyl-glucuronide diffusion extracellular to periplasm, no gene assigned.
- H+ [periplasm] + simvastatin-acyl-glucuronide [periplasm] -> H+ [cytosol] + simvastatin-acyl-glucuronide [cytosol]. Glucuronate transport in via proton symport simvastatin-acyl-glucuronide, periplasmatic, no gene assigned.
- 2-Sulfamoylacetylphenol Glucuronide [extracellular space] <-> 2-Sulfamoylacetylphenol Glucuronide [periplasm]. 2-Sulfamoylacetylphenol Glucuronide diffusion extracellular to periplasm, no gene assigned.
- H+ [periplasm] + 2-Sulfamoylacetylphenol Glucuronide [periplasm] -> H+ [cytosol] + 2-Sulfamoylacetylphenol Glucuronide [cytosol]. Glucuronate transport in via proton symport 2-Sulfamoylacetylphenol Glucuronide, periplasmatic, no gene assigned.
- 2-Sulfamoylacetylphenol [cytosol] -> 2-Sulfamoylacetylphenol [periplasm]. beta-glucuronidase reaction product export 2-Sulfamoylacetylphenol, periplasmatic, no gene assigned.
- 2-Sulfamoylacetylphenol [extracellular space] <-> 2-Sulfamoylacetylphenol [periplasm]. 2-Sulfamoylacetylphenol diffusion extracellular to periplasm, no gene assigned.
- simvastatin dihydroxy acid form [cytosol] -> simvastatin dihydroxy acid form [periplasm]. beta-glucuronidase reaction product export simvastatin dihydroxy acid form, periplasmatic, no gene assigned.
- simvastatin dihydroxy acid form [extracellular space] <-> simvastatin dihydroxy acid form [periplasm]. simvastatin dihydroxy acid form diffusion extracellular to periplasm, no gene assigned.
- SN38 glucuronide [extracellular space] <-> SN38 glucuronide [periplasm]. SN38 glucuronide diffusion extracellular to periplasm, no gene assigned.
- H+ [periplasm] + SN38 glucuronide [periplasm] -> H+ [cytosol] + SN38 glucuronide [cytosol]. Glucuronate transport in via proton symport SN38 glucuronide, periplasmatic, no gene assigned.
- SN-38 [cytosol] -> SN-38 [periplasm]. beta-glucuronidase reaction product export SN-38 (active metabolite of irinotecan), periplasmatic, no gene assigned.
- SN-38 [extracellular space] <-> SN-38 [periplasm]. SN-38 diffusion extracellular to periplasm, no gene assigned.
- sulfate [extracellular space] <-> sulfate [periplasm]. sulfate diffusion extracellular to periplasm, no gene assigned.
- H+ [periplasm] + sulfate [periplasm] <-> H+ [cytosol] + sulfate [cytosol]. sulfate transport in via proton symport, periplasmatic, no gene assigned.
- ATP [cytosol] + H2O [cytosol] + sulfate [periplasm] -> ADP [cytosol] + H+ [cytosol] + phosphate [cytosol] + sulfate [cytosol]. sulfate transport via ABC system, periplasmatic (EC 3.6.3.25), no gene assigned.
- Spermidine [extracellular space] <-> Spermidine [periplasm]. Spermidine diffusion extracellular to periplasm, no gene assigned.
- ATP [cytosol] + H2O [cytosol] + Spermidine [periplasm] -> ADP [cytosol] + H+ [cytosol] + phosphate [cytosol] + Spermidine [cytosol]. spermidine transport via ABC system, periplasmatic (EC 3.6.3.31), no gene assigned.
- Sulfinpyrazone Glucuronide [extracellular space] <-> Sulfinpyrazone Glucuronide [periplasm]. Sulfinpyrazone Glucuronide diffusion extracellular to periplasm, no gene assigned.
- H+ [periplasm] + Sulfinpyrazone Glucuronide [periplasm] -> H+ [cytosol] + Sulfinpyrazone Glucuronide [cytosol]. Glucuronate transport in via proton symport Sulfinpyrazone Glucuronide, periplasmatic, no gene assigned.
- Sulfinpyrazone Sulfone Glucuronide [extracellular space] <-> Sulfinpyrazone Sulfone Glucuronide [periplasm]. Sulfinpyrazone Sulfone Glucuronide diffusion extracellular to periplasm, no gene assigned.
- H+ [periplasm] + Sulfinpyrazone Sulfone Glucuronide [periplasm] -> H+ [cytosol] + Sulfinpyrazone Sulfone Glucuronide [cytosol]. Glucuronate transport in via proton symport Sulfinpyrazone Sulfone Glucuronide, periplasmatic, no gene assigned.
- Sulfinpyrazone Sulfone [cytosol] -> Sulfinpyrazone Sulfone [periplasm]. beta-glucuronidase reaction product export Sulfinpyrazone Sulfone, periplasmatic, no gene assigned.
- Sulfinpyrazone Sulfone [extracellular space] <-> Sulfinpyrazone Sulfone [periplasm]. Sulfinpyrazone Sulfone diffusion extracellular to periplasm, no gene assigned.
- Sulfinpyrazone [cytosol] -> Sulfinpyrazone [periplasm]. beta-glucuronidase reaction product export Sulfinpyrazone, periplasmatic, no gene assigned.
- Sulfinpyrazone [extracellular space] <-> Sulfinpyrazone [periplasm]. Sulfinpyrazone diffusion extracellular to periplasm, no gene assigned.
- Sitagliptin M3 (Ether Glucuronide Conjugate Of A Hydroxylated Derivative) [extracellular space] <-> Sitagliptin M3 (Ether Glucuronide Conjugate Of A Hydroxylated Derivative) [periplasm]. Sitagliptin M3 (Ether Glucuronide Conjugate Of A Hydroxylated Derivative) diffusion extracellular to periplasm, no gene assigned.
- H+ [periplasm] + Sitagliptin M3 (Ether Glucuronide Conjugate Of A Hydroxylated Derivative) [periplasm] -> H+ [cytosol] + Sitagliptin M3 (Ether Glucuronide Conjugate Of A Hydroxylated Derivative) [cytosol]. Glucuronate transport in via proton symport Sitagliptin M3 (Ether Glucuronide Conjugate Of A Hydroxylated Derivative), periplasm... <Preview truncated at 128 characters>, no gene assigned.
- Sitagliptin M4 (N-Carbomyl Glucuronide Conjugate) [extracellular space] <-> Sitagliptin M4 (N-Carbomyl Glucuronide Conjugate) [periplasm]. Sitagliptin M4 (N-Carbomyl Glucuronide Conjugate) diffusion extracellular to periplasm, no gene assigned.
- H+ [periplasm] + Sitagliptin M4 (N-Carbomyl Glucuronide Conjugate) [periplasm] -> H+ [cytosol] + Sitagliptin M4 (N-Carbomyl Glucuronide Conjugate) [cytosol]. Glucuronate transport in via proton symport Sitagliptin M4 (N-Carbomyl Glucuronide Conjugate), periplasmatic, no gene assigned.
- Sitagliptin [cytosol] -> Sitagliptin [periplasm]. beta-glucuronidase reaction product export Sitagliptin, periplasmatic, no gene assigned.
- Sitagliptin [extracellular space] <-> Sitagliptin [periplasm]. Sitagliptin diffusion extracellular to periplasm, no gene assigned.
- Sucrose [extracellular space] <-> Sucrose [periplasm]. Sucrose diffusion extracellular to periplasm, no gene assigned.
- Phosphoenolpyruvate [cytosol] + Sucrose [periplasm] -> Pyruvate [cytosol] + Sucrose 6-phosphate [cytosol]. sucrose transport via PEP:Pyr PTS, periplasmatic, no gene assigned.
- sulfoacetate [extracellular space] <-> sulfoacetate [periplasm]. sulfoacetate diffusion extracellular to periplasm, no gene assigned.
- ATP [cytosol] + H2O [cytosol] + sulfoacetate [periplasm] -> ADP [cytosol] + H+ [cytosol] + phosphate [cytosol] + sulfoacetate [cytosol]. sulfoacetate transport via ABC system, periplasmatic, no gene assigned.
- S-4-Hydroxywarfarin Glucuronate [extracellular space] <-> S-4-Hydroxywarfarin Glucuronate [periplasm]. S-4-Hydroxywarfarin Glucuronate diffusion extracellular to periplasm, no gene assigned.
- S-4-Hydroxywarfarin Glucuronate [periplasm] + H+ [periplasm] -> S-4-Hydroxywarfarin Glucuronate [cytosol] + H+ [cytosol]. Glucuronate transport in via proton symport S-4-Hydroxywarfarin Glucuronate, periplasmatic, no gene assigned.
- S-4-Hydroxywarfarin [cytosol] -> S-4-Hydroxywarfarin [periplasm]. beta-glucuronidase reaction product export S-4-Hydroxywarfarin, periplasmatic, no gene assigned.
- S-4-Hydroxywarfarin [extracellular space] <-> S-4-Hydroxywarfarin [periplasm]. S-4-Hydroxywarfarin diffusion extracellular to periplasm, no gene assigned.
- S-6-Hydroxywarfarin Glucuronate [extracellular space] <-> S-6-Hydroxywarfarin Glucuronate [periplasm]. S-6-Hydroxywarfarin Glucuronate diffusion extracellular to periplasm, no gene assigned.
- S-6-Hydroxywarfarin Glucuronate [periplasm] + H+ [periplasm] -> S-6-Hydroxywarfarin Glucuronate [cytosol] + H+ [cytosol]. Glucuronate transport in via proton symport S-6-Hydroxywarfarin Glucuronate, periplasmatic, no gene assigned.
- S-6-Hydroxywarfarin [cytosol] -> S-6-Hydroxywarfarin [periplasm]. beta-glucuronidase reaction product export S-6-Hydroxywarfarin, periplasmatic, no gene assigned.
- S-6-Hydroxywarfarin [extracellular space] <-> S-6-Hydroxywarfarin [periplasm]. S-6-Hydroxywarfarin diffusion extracellular to periplasm, no gene assigned.
- D-Tagaturonate [extracellular space] <-> D-Tagaturonate [periplasm]. D-Tagaturonate diffusion extracellular to periplasm, no gene assigned.
- ATP [cytosol] + H2O [cytosol] + D-Tagaturonate [periplasm] -> ADP [cytosol] + H+ [cytosol] + phosphate [cytosol] + D-Tagaturonate [cytosol]. D-Tagaturonate transport via ABC system, periplasmatic, no gene assigned.
- N-(2-Methyl-3-Chlorophenyl)-Anthranilic Acid [extracellular space] <-> N-(2-Methyl-3-Chlorophenyl)-Anthranilic Acid [periplasm]. N-(2-Methyl-3-Chlorophenyl)-Anthranilic Acid diffusion extracellular to periplasm, no gene assigned.
- H+ [periplasm] + N-(2-Methyl-3-Chlorophenyl)-Anthranilic Acid [periplasm] -> H+ [cytosol] + N-(2-Methyl-3-Chlorophenyl)-Anthranilic Acid [cytosol]. Glucuronate transport in via proton symport N-(2-Methyl-3-Chlorophenyl)-Anthranilic Acid, periplasmatic, no gene assigned.
- Taurine [extracellular space] <-> Taurine [periplasm]. Taurine diffusion extracellular to periplasm, no gene assigned.
- ATP [cytosol] + H2O [cytosol] + Taurine [periplasm] -> ADP [cytosol] + H+ [cytosol] + phosphate [cytosol] + Taurine [cytosol]. taurine transport via ABC system, periplasmatic (EC 3.6.3.36), no gene assigned.
- taurocholate [extracellular space] <-> taurocholate [periplasm]. Taurocholate diffusion extracellular to periplasm, no gene assigned.
- taurochenodeoxycholate [extracellular space] <-> taurochenodeoxycholate [periplasm]. taurochenodeoxycholate diffusion extracellular to periplasm, no gene assigned.
- Taurodeoxycholic acid [extracellular space] <-> Taurodeoxycholic acid [periplasm]. Taurodeoxycholic acid diffusion extracellular to periplasm, no gene assigned.
- Troglitazone Glucuronide [extracellular space] <-> Troglitazone Glucuronide [periplasm]. Troglitazone Glucuronide diffusion extracellular to periplasm, no gene assigned.
- H+ [periplasm] + Troglitazone Glucuronide [periplasm] -> H+ [cytosol] + Troglitazone Glucuronide [cytosol]. Glucuronate transport in via proton symport Troglitazone Glucuronide, periplasmatic, no gene assigned.
- Troglitazone [cytosol] -> Troglitazone [periplasm]. beta-glucuronidase reaction product export Troglitazone, periplasmatic, no gene assigned.
- Troglitazone [extracellular space] <-> Troglitazone [periplasm]. Troglitazone diffusion extracellular to periplasm, no gene assigned.
- 5,6,7,8-Tetrahydrofolate [cytosol] -> 5,6,7,8-Tetrahydrofolate [periplasm]. Tetrahydrofolate secretion, periplasmatic, no gene assigned.
- 5,6,7,8-Tetrahydrofolate [extracellular space] <-> 5,6,7,8-Tetrahydrofolate [periplasm]. 5,6,7,8-Tetrahydrofolate diffusion extracellular to periplasm, no gene assigned.
- Thiamin [extracellular space] <-> Thiamin [periplasm]. Thiamin diffusion extracellular to periplasm, no gene assigned.
- ATP [cytosol] + H2O [cytosol] + Thiamin [periplasm] -> ADP [cytosol] + H+ [cytosol] + phosphate [cytosol] + Thiamin [cytosol]. thiamine transport via ABC system, periplasmatic, no gene assigned.
- Thiamin [cytosol] -> Thiamin [periplasm]. Thiamine export via diffusion, periplasmatic, no gene assigned.
- L-threonine [extracellular space] <-> L-threonine [periplasm]. L-threonine diffusion extracellular to periplasm, no gene assigned.
- H+ [periplasm] + L-threonine [periplasm] <-> H+ [cytosol] + L-threonine [cytosol]. L-threonine reversible transport via proton symport, periplasmatic, no gene assigned.
- thiomethyl-sulphoxide-conjugate-acetaminophen [cytosol] -> thiomethyl-sulphoxide-conjugate-acetaminophen [periplasm]. beta-glucuronidase reaction product export thiomethyl-sulphoxide-conjugate-acetaminophen, periplasmatic, no gene assigned.
- thiomethyl-sulphoxide-conjugate-acetaminophen [extracellular space] <-> thiomethyl-sulphoxide-conjugate-acetaminophen [periplasm]. thiomethyl-sulphoxide-conjugate-acetaminophen diffusion extracellular to periplasm, no gene assigned.
- Thymidine [extracellular space] <-> Thymidine [periplasm]. Thymidine diffusion extracellular to periplasm, no gene assigned.
- H+ [periplasm] + Thymidine [periplasm] <-> H+ [cytosol] + Thymidine [cytosol]. Thymidine Transport in via Proton Symport Reversible, periplasmatic, no gene assigned.
- Sodium [periplasm] + Thymidine [periplasm] -> Sodium [cytosol] + Thymidine [cytosol]. Thymidine Transport in via Sodium Symport, periplasmatic, no gene assigned.
- Tolfenamic Acid 1A [cytosol] -> Tolfenamic Acid 1A [periplasm]. beta-glucuronidase reaction product export Tolfenamic Acid 1A, periplasmatic, no gene assigned.
- Tolfenamic Acid 1A [extracellular space] <-> Tolfenamic Acid 1A [periplasm]. Tolfenamic Acid 1A diffusion extracellular to periplasm, no gene assigned.
- Tolfenamic Acid 1B [cytosol] -> Tolfenamic Acid 1B [periplasm]. beta-glucuronidase reaction product export Tolfenamic Acid 1B, periplasmatic, no gene assigned.
- Tolfenamic Acid 1B [extracellular space] <-> Tolfenamic Acid 1B [periplasm]. Tolfenamic Acid 1B diffusion extracellular to periplasm, no gene assigned.
- Tolfenamic Acid 1X [cytosol] -> Tolfenamic Acid 1X [periplasm]. beta-glucuronidase reaction product export Tolfenamic Acid 1X, periplasmatic, no gene assigned.
- Tolfenamic Acid 1X [extracellular space] <-> Tolfenamic Acid 1X [periplasm]. Tolfenamic Acid 1X diffusion extracellular to periplasm, no gene assigned.
- Tolfenamic Acid 2A [cytosol] -> Tolfenamic Acid 2A [periplasm]. beta-glucuronidase reaction product export Tolfenamic Acid 2A, periplasmatic, no gene assigned.
- Tolfenamic Acid 2A [extracellular space] <-> Tolfenamic Acid 2A [periplasm]. Tolfenamic Acid 2A diffusion extracellular to periplasm, no gene assigned.
- Tolfenamic Acid 2 [cytosol] -> Tolfenamic Acid 2 [periplasm]. beta-glucuronidase reaction product export Tolfenamic Acid 2, periplasmatic, no gene assigned.
- Tolfenamic Acid 2 [extracellular space] <-> Tolfenamic Acid 2 [periplasm]. Tolfenamic Acid 2 diffusion extracellular to periplasm, no gene assigned.
- Tolfenamic Acid 3 [cytosol] -> Tolfenamic Acid 3 [periplasm]. beta-glucuronidase reaction product export Tolfenamic Acid 3, periplasmatic, no gene assigned.
- Tolfenamic Acid 3 [extracellular space] <-> Tolfenamic Acid 3 [periplasm]. Tolfenamic Acid 3 diffusion extracellular to periplasm, no gene assigned.
- Tolfenamic Acid 4 [cytosol] -> Tolfenamic Acid 4 [periplasm]. beta-glucuronidase reaction product export Tolfenamic Acid 4, periplasmatic, no gene assigned.
- Tolfenamic Acid 4 [extracellular space] <-> Tolfenamic Acid 4 [periplasm]. Tolfenamic Acid 4 diffusion extracellular to periplasm, no gene assigned.
- N-(2-Hydroxymethyl-3-Chlorophenyl)-Anthranilic Acid [extracellular space] <-> N-(2-Hydroxymethyl-3-Chlorophenyl)-Anthranilic Acid [periplasm]. N-(2-Hydroxymethyl-3-Chlorophenyl)-Anthranilic Acid  diffusion extracellular to periplasm, no gene assigned.
- H+ [periplasm] + N-(2-Hydroxymethyl-3-Chlorophenyl)-Anthranilic Acid [periplasm] -> H+ [cytosol] + N-(2-Hydroxymethyl-3-Chlorophenyl)-Anthranilic Acid [cytosol]. Glucuronate transport in via proton symport N-(2-Hydroxymethyl-3-Chlorophenyl)-Anthranilic Acid, periplasmatic, no gene assigned.
- N-(2-Hydroxymethyl-3-Chloro-4-Hydroxyphenyl)-Anthranilic Acid [extracellular space] <-> N-(2-Hydroxymethyl-3-Chloro-4-Hydroxyphenyl)-Anthranilic Acid [periplasm]. N-(2-Hydroxymethyl-3-Chloro-4-Hydroxyphenyl)-Anthranilic Acid  diffusion extracellular to periplasm, no gene assigned.
- H+ [periplasm] + N-(2-Hydroxymethyl-3-Chloro-4-Hydroxyphenyl)-Anthranilic Acid [periplasm] -> H+ [cytosol] + N-(2-Hydroxymethyl-3-Chloro-4-Hydroxyphenyl)-Anthranilic Acid [cytosol]. Glucuronate transport in via proton symport N-(2-Hydroxymethyl-3-Chloro-4-Hydroxyphenyl)-Anthranilic Acid, periplasmatic, no gene assigned.
- N-(2-Formyl-3-Chlorophenyl) Anthranilic Acid [extracellular space] <-> N-(2-Formyl-3-Chlorophenyl) Anthranilic Acid [periplasm]. N-(2-Formyl-3-Chlorophenyl) Anthranilic Acid  diffusion extracellular to periplasm, no gene assigned.
- H+ [periplasm] + N-(2-Formyl-3-Chlorophenyl) Anthranilic Acid [periplasm] -> H+ [cytosol] + N-(2-Formyl-3-Chlorophenyl) Anthranilic Acid [cytosol]. Glucuronate transport in via proton symport N-(2-Formyl-3-Chlorophenyl) Anthranilic Acid, periplasmatic, no gene assigned.
- Tolfenamic Acid M4A [extracellular space] <-> Tolfenamic Acid M4A [periplasm]. Tolfenamic Acid M4A diffusion extracellular to periplasm, no gene assigned.
- H+ [periplasm] + Tolfenamic Acid M4A [periplasm] -> H+ [cytosol] + Tolfenamic Acid M4A [cytosol]. Glucuronate transport in via proton symport Tolfenamic Acid M4A, periplasmatic, no gene assigned.
- N-(2-Methyl-3- Chloro-4-Hydroxyphenyl)-Anthranilic Acid [extracellular space] <-> N-(2-Methyl-3- Chloro-4-Hydroxyphenyl)-Anthranilic Acid [periplasm]. N-(2-Methyl-3- Chloro-4-Hydroxyphenyl)-Anthranilic Acid  diffusion extracellular to periplasm, no gene assigned.
- H+ [periplasm] + N-(2-Methyl-3- Chloro-4-Hydroxyphenyl)-Anthranilic Acid [periplasm] -> H+ [cytosol] + N-(2-Methyl-3- Chloro-4-Hydroxyphenyl)-Anthranilic Acid [cytosol]. Glucuronate transport in via proton symport N-(2-Methyl-3- Chloro-4-Hydroxyphenyl)-Anthranilic Acid, periplasmatic, no gene assigned.
- Tolfenamic Acid M5A [extracellular space] <-> Tolfenamic Acid M5A [periplasm]. Tolfenamic Acid M5A diffusion extracellular to periplasm, no gene assigned.
- H+ [periplasm] + Tolfenamic Acid M5A [periplasm] -> H+ [cytosol] + Tolfenamic Acid M5A [cytosol]. Glucuronate transport in via proton symport Tolfenamic Acid M5A, periplasmatic, no gene assigned.
- Tolfenamic Acid M5B [extracellular space] <-> Tolfenamic Acid M5B [periplasm]. Tolfenamic Acid M5B diffusion extracellular to periplasm, no gene assigned.
- H+ [periplasm] + Tolfenamic Acid M5B [periplasm] -> H+ [cytosol] + Tolfenamic Acid M5B [cytosol]. Glucuronate transport in via proton symport Tolfenamic Acid M5B, periplasmatic, no gene assigned.
- N-(2-Methyl-3-Chloro-5-Hydroxyphenyl)-Anthranilic Acid [extracellular space] <-> N-(2-Methyl-3-Chloro-5-Hydroxyphenyl)-Anthranilic Acid [periplasm]. N-(2-Methyl-3-Chloro-5-Hydroxyphenyl)-Anthranilic Acid  diffusion extracellular to periplasm, no gene assigned.
- H+ [periplasm] + N-(2-Methyl-3-Chloro-5-Hydroxyphenyl)-Anthranilic Acid [periplasm] -> H+ [cytosol] + N-(2-Methyl-3-Chloro-5-Hydroxyphenyl)-Anthranilic Acid [cytosol]. Glucuronate transport in via proton symport N-(2-Methyl-3-Chloro-5-Hydroxyphenyl)-Anthranilic Acid, periplasmatic, no gene assigned.
- N-(2-Methyl-3-Chloro-5-Hydroxyphenyl)-Anthranilic Acid [cytosol] -> N-(2-Methyl-3-Chloro-5-Hydroxyphenyl)-Anthranilic Acid [periplasm]. beta-glucuronidase reaction product export N-(2-Methyl-3-Chloro-5-Hydroxyphenyl)-Anthranilic Acid, periplasmatic, no gene assigned.
- N-(2-Carboxy-3-Chlorophenyl)-Anthranilic Acid [extracellular space] <-> N-(2-Carboxy-3-Chlorophenyl)-Anthranilic Acid [periplasm]. N-(2-Carboxy-3-Chlorophenyl)-Anthranilic Acid  diffusion extracellular to periplasm, no gene assigned.
- H+ [periplasm] + N-(2-Carboxy-3-Chlorophenyl)-Anthranilic Acid [periplasm] -> H+ [cytosol] + N-(2-Carboxy-3-Chlorophenyl)-Anthranilic Acid [cytosol]. Glucuronate transport in via proton symport N-(2-Carboxy-3-Chlorophenyl)-Anthranilic Acid, periplasmatic, no gene assigned.
- N-(2-Methyl-3-Chloro-4-Metoxyphenyl)-Anthranilic Acid [extracellular space] <-> N-(2-Methyl-3-Chloro-4-Metoxyphenyl)-Anthranilic Acid [periplasm]. N-(2-Methyl-3-Chloro-4-Metoxyphenyl)-Anthranilic Acid  diffusion extracellular to periplasm, no gene assigned.
- H+ [periplasm] + N-(2-Methyl-3-Chloro-4-Metoxyphenyl)-Anthranilic Acid [periplasm] -> H+ [cytosol] + N-(2-Methyl-3-Chloro-4-Metoxyphenyl)-Anthranilic Acid [cytosol]. Glucuronate transport in via proton symport N-(2-Methyl-3-Chloro-4-Metoxyphenyl)-Anthranilic Acid, periplasmatic, no gene assigned.
- Tolfenamic Acid [cytosol] -> Tolfenamic Acid [periplasm]. beta-glucuronidase reaction product export Tolfenamic Acid, periplasmatic, no gene assigned.
- Tolfenamic Acid [extracellular space] <-> Tolfenamic Acid [periplasm]. Tolfenamic Acid diffusion extracellular to periplasm, no gene assigned.
- Telmisartan Glucuronide [extracellular space] <-> Telmisartan Glucuronide [periplasm]. Telmisartan Glucuronide diffusion extracellular to periplasm, no gene assigned.
- H+ [periplasm] + Telmisartan Glucuronide [periplasm] -> H+ [cytosol] + Telmisartan Glucuronide [cytosol]. Glucuronate transport in via proton symport Telmisartan Glucuronide, periplasmatic, no gene assigned.
- Telmisartan [cytosol] -> Telmisartan [periplasm]. beta-glucuronidase reaction product export Telmisartan, periplasmatic, no gene assigned.
- Telmisartan [extracellular space] <-> Telmisartan [periplasm]. Telmisartan diffusion extracellular to periplasm, no gene assigned.
- thiomethyl-conjugate-acetaminophen [cytosol] -> thiomethyl-conjugate-acetaminophen [periplasm]. beta-glucuronidase reaction product export thiomethyl-conjugate-acetaminophen, periplasmatic, no gene assigned.
- thiomethyl-conjugate-acetaminophen [extracellular space] <-> thiomethyl-conjugate-acetaminophen [periplasm]. thiomethyl-conjugate-acetaminophen diffusion extracellular to periplasm, no gene assigned.
- Trimethylamine N-oxide [extracellular space] <-> Trimethylamine N-oxide [periplasm]. Trimethylamine N-oxide diffusion extracellular to periplasm, no gene assigned.
- trimethylamine [extracellular space] <-> trimethylamine [periplasm]. trimethylamine diffusion extracellular to periplasm, no gene assigned.
- Tolcapone N-Acetyl Amino Glucuronide [extracellular space] <-> Tolcapone N-Acetyl Amino Glucuronide [periplasm]. Tolcapone N-Acetyl Amino Glucuronide diffusion extracellular to periplasm, no gene assigned.
- H+ [periplasm] + Tolcapone N-Acetyl Amino Glucuronide [periplasm] -> H+ [cytosol] + Tolcapone N-Acetyl Amino Glucuronide [cytosol]. Glucuronate transport in via proton symport Tolcapone N-Acetyl Amino Glucuronide, periplasmatic, no gene assigned.
- Tolcapone N-Acetyl Amino Metabolite [cytosol] -> Tolcapone N-Acetyl Amino Metabolite [periplasm]. beta-glucuronidase reaction product export Tolcapone N-Acetyl Amino Metabolite, periplasmatic, no gene assigned.
- Tolcapone N-Acetyl Amino Metabolite [extracellular space] <-> Tolcapone N-Acetyl Amino Metabolite [periplasm]. Tolcapone N-Acetyl Amino Metabolite diffusion extracellular to periplasm, no gene assigned.
- Tolcapone Amine Glucuronide [extracellular space] <-> Tolcapone Amine Glucuronide [periplasm]. Tolcapone Amine Glucuronide diffusion extracellular to periplasm, no gene assigned.
- H+ [periplasm] + Tolcapone Amine Glucuronide [periplasm] -> H+ [cytosol] + Tolcapone Amine Glucuronide [cytosol]. Glucuronate transport in via proton symport Tolcapone Amine Glucuronide, periplasmatic, no gene assigned.
- Tolcapone Amine Derivative [cytosol] -> Tolcapone Amine Derivative [periplasm]. beta-glucuronidase reaction product export Tolcapone Amine Derivative, periplasmatic, no gene assigned.
- Tolcapone Amine Derivative [extracellular space] <-> Tolcapone Amine Derivative [periplasm]. Tolcapone Amine Derivative diffusion extracellular to periplasm, no gene assigned.
- Tolcapone 3-Beta-D-Glucuronide [extracellular space] <-> Tolcapone 3-Beta-D-Glucuronide [periplasm]. Tolcapone 3-Beta-D-Glucuronide diffusion extracellular to periplasm, no gene assigned.
- H+ [periplasm] + Tolcapone 3-Beta-D-Glucuronide [periplasm] -> H+ [cytosol] + Tolcapone 3-Beta-D-Glucuronide [cytosol]. Glucuronate transport in via proton symport Tolcapone 3-Beta-D-Glucuronide, periplasmatic, no gene assigned.
- Tolcapone [cytosol] -> Tolcapone [periplasm]. beta-glucuronidase reaction product export Tolcapone?Ñ?è, periplasmatic, no gene assigned.
- Tolcapone [extracellular space] <-> Tolcapone [periplasm]. Tolcapone?Ñ?è diffusion extracellular to periplasm, no gene assigned.
- Tempol Hydroxylamine [cytosol] -> Tempol Hydroxylamine [periplasm]. beta-glucuronidase reaction product export Tempol Hydroxylamine, periplasmatic, no gene assigned.
- Tempol Hydroxylamine [extracellular space] <-> Tempol Hydroxylamine [periplasm]. Tempol Hydroxylamine diffusion extracellular to periplasm, no gene assigned.
- Tempol 1-O-Glucuronide And 4-O-Glucoside [extracellular space] <-> Tempol 1-O-Glucuronide And 4-O-Glucoside [periplasm]. Tempol 1-O-Glucuronide And 4-O-Glucoside diffusion extracellular to periplasm, no gene assigned.
- H+ [periplasm] + Tempol 1-O-Glucuronide And 4-O-Glucoside [periplasm] -> H+ [cytosol] + Tempol 1-O-Glucuronide And 4-O-Glucoside [cytosol]. Glucuronate transport in via proton symport Tempol 1-O-Glucuronide And 4-O-Glucoside, periplasmatic, no gene assigned.
- Tempol 4-O-Glucuronide [extracellular space] <-> Tempol 4-O-Glucuronide [periplasm]. Tempol 4-O-Glucuronide diffusion extracellular to periplasm, no gene assigned.
- H+ [periplasm] + Tempol 4-O-Glucuronide [periplasm] -> H+ [cytosol] + Tempol 4-O-Glucuronide [cytosol]. Glucuronate transport in via proton symport Tempol 4-O-Glucuronide, periplasmatic, no gene assigned.
- Tempol 4-O-Glucoside [cytosol] -> Tempol 4-O-Glucoside [periplasm]. beta-glucuronidase reaction product export Tempol 4-O-Glucoside, periplasmatic, no gene assigned.
- Tempol 4-O-Glucoside [extracellular space] <-> Tempol 4-O-Glucoside [periplasm]. Tempol 4-O-Glucoside diffusion extracellular to periplasm, no gene assigned.
- Trehalose [extracellular space] <-> Trehalose [periplasm]. Trehalose diffusion extracellular to periplasm, no gene assigned.
- Phosphoenolpyruvate [cytosol] + Trehalose [periplasm] -> Pyruvate [cytosol] + alpha,alpha-Trehalose 6-phosphate [cytosol]. trehalose transport via PEP:Pyr PTS, periplasmatic (EC 2.7.1.69), no gene assigned.
- L-tryptophan [extracellular space] <-> L-tryptophan [periplasm]. L-tryptophan diffusion extracellular to periplasm, no gene assigned.
- H+ [periplasm] + L-tryptophan [periplasm] <-> H+ [cytosol] + L-tryptophan [cytosol]. L-tryptophan reversible transport via proton symport, periplasmatic, no gene assigned.
- thiomethyl-sulphoxide-acetaminophen-glucuronide [extracellular space] <-> thiomethyl-sulphoxide-acetaminophen-glucuronide [periplasm]. thiomethyl-sulphoxide-acetaminophen-glucuronide diffusion extracellular to periplasm, no gene assigned.
- H+ [periplasm] + thiomethyl-sulphoxide-acetaminophen-glucuronide [periplasm] -> H+ [cytosol] + thiomethyl-sulphoxide-acetaminophen-glucuronide [cytosol]. Glucuronate transport in via proton symport thiomethyl-sulphoxide-acetaminophen-glucuronide, periplasmatic, no gene assigned.
- thiosulfate(2-) [extracellular space] <-> thiosulfate(2-) [periplasm]. thiosulfate(2-) diffusion extracellular to periplasm, no gene assigned.
- ATP [cytosol] + H2O [cytosol] + thiosulfate(2-) [periplasm] -> ADP [cytosol] + H+ [cytosol] + phosphate [cytosol] + thiosulfate(2-) [cytosol]. thiosulfate transport via ABC system, periplasmatic (EC 3.6.3.25), no gene assigned.
- tetradecanoate (n-C14:0) [extracellular space] <-> tetradecanoate (n-C14:0) [periplasm]. tetradecanoate (n-C14:0) diffusion extracellular to periplasm, no gene assigned.
- H+ [periplasm] + tetradecanoate (n-C14:0) [periplasm] -> H+ [cytosol] + tetradecanoate (n-C14:0) [cytosol]. Tetradecanoate transport via proton symport, periplasmatic, no gene assigned.
- L-tyrosine [extracellular space] <-> L-tyrosine [periplasm]. L-tyrosine diffusion extracellular to periplasm, no gene assigned.
- H+ [periplasm] + L-tyrosine [periplasm] <-> H+ [cytosol] + L-tyrosine [cytosol]. L-tyrosine reversible transport via proton symport, periplasmatic, no gene assigned.
- uracil [extracellular space] <-> uracil [periplasm]. uracil diffusion extracellular to periplasm, no gene assigned.
- H+ [periplasm] + uracil [periplasm] -> H+ [cytosol] + uracil [cytosol]. uracil transport in via proton symport, periplasmatic, no gene assigned.
- Uridine [extracellular space] <-> Uridine [periplasm]. Uridine diffusion extracellular to periplasm, no gene assigned.
- H+ [periplasm] + Uridine [periplasm] <-> H+ [cytosol] + Uridine [cytosol]. Uridine Transport in via Proton Symport Reversible, periplasmatic, no gene assigned.
- Sodium [periplasm] + Uridine [periplasm] -> Sodium [cytosol] + Uridine [cytosol]. Uridine Transport in via Sodium Symport, periplasmatic, no gene assigned.
- L-valine [extracellular space] <-> L-valine [periplasm]. L-valine diffusion extracellular to periplasm, no gene assigned.
- ATP [cytosol] + H2O [cytosol] + L-valine [periplasm] -> ADP [cytosol] + H+ [cytosol] + phosphate [cytosol] + L-valine [cytosol]. L-valine transport via ABC system, periplasmatic, no gene assigned.
- H+ [periplasm] + L-valine [periplasm] <-> H+ [cytosol] + L-valine [cytosol]. L-valine reversible transport via proton symport, periplasmatic, no gene assigned.
- Xanthine [extracellular space] <-> Xanthine [periplasm]. Xanthine diffusion extracellular to periplasm, no gene assigned.
- H+ [periplasm] + Xanthine [periplasm] -> H+ [cytosol] + Xanthine [cytosol]. xanthine transport in via proton symport, periplasmatic, no gene assigned.
- aldehydo-D-xylose [extracellular space] <-> aldehydo-D-xylose [periplasm]. aldehydo-D-xylose diffusion extracellular to periplasm, no gene assigned.
- ATP [cytosol] + H2O [cytosol] + aldehydo-D-xylose [periplasm] -> ADP [cytosol] + H+ [cytosol] + phosphate [cytosol] + aldehydo-D-xylose [cytosol]. D-xylose transport via ABC system, periplasmatic, no gene assigned.
- aldehydo-D-xylose [periplasm] <-> aldehydo-D-xylose [cytosol]. D-Xylose Reversible Transport, periplasmatic, no gene assigned.
- Zinc [extracellular space] <-> Zinc [periplasm]. Zinc diffusion extracellular to periplasm, no gene assigned.
- ATP [cytosol] + H2O [cytosol] + Zinc [periplasm] -> ADP [cytosol] + H+ [cytosol] + phosphate [cytosol] + Zinc [cytosol]. zinc transport via ABC system, periplasmatic (EC 3.6.3.5), no gene assigned.